Peptidoglycan biosynthesis in Brucella abortus biovar 1 (strain 9-941)
Subsystem of Path2Models BMID000000141881, a genome-scale metabolic model of Brucella abortus biovar 1 (strain 9-941). It holds 14 reactions and 22 genes.
The model assigns no subsystems; reactions are grouped by the KEGG pathway of their KEGG reaction, so a group may be only a fragment of its pathway. Arrows are two-way because the pipeline did not curate directions.

1. UDP-N-acetylmuramoyl-L-alanyl-D-glutamyl-meso-2,6-diaminoheptanedioate:D-alanyl-D-alanine ligase(ADP-forming) (MNXR5251_i), EC 6.3.2.10, 6.3.2.15
   H(+) + UDP-N-acetylmuramoyl-L-alanyl-D-glutamyl-6-carboxy-L-lysyl-D-alanyl-D-alanine + ADP + phosphate <=> UDP-N-acetylmuramoyl-L-alanyl-D-gamma-glutamyl-meso-2,6-diaminoheptanedioate(4-) + ATP + D-alanyl-D-alanine  (intracellular)
   Genes: BruAb1_1430 or MetaCyc_GJC2_1460_MONOMER
   KEGG R04617

2. D-alanine:D-alanine ligase (ADP-forming) (MNXR614_i), EC 6.3.2.4
   H(+) + D-alanyl-D-alanine + ADP + phosphate <=> 2 D-alanine zwitterion + ATP  (intracellular)
   Genes: BruAb1_1273 or BruAb1_1423 or MetaCyc_GJC2_1298_MONOMER or MetaCyc_GJC2_1453_MONOMER
   KEGG R01150

3. UDP-N-acetylmuramoyl-L-alanyl-D-glutamyl-L-lysine:alanyl-D-alanine ligase (ADP-forming) (MNXR56012_i), EC 6.3.2.10
   H(+) + ADP + UDP-N-acetyl-alpha-D-muramoyl-L-alanyl-gamma-D-glutamyl-L-lysyl-D-alanyl-D-alanine + phosphate <=> ATP + D-alanyl-D-alanine + UDP-N-acetylmuramoyl-L-alanyl-D-gamma-glutamyl-L-lysine(3-)  (intracellular)
   Genes: BruAb1_1430
   KEGG R04573

4. UDP-N-acetylmuramoyl-L-alanyl-D-glutamate:(L)-meso-2,6-diaminoheptanedioate gamma-ligase (ADP-forming) (MNXR5186_i), EC 6.3.2.13
   H(+) + UDP-N-acetylmuramoyl-L-alanyl-D-gamma-glutamyl-meso-2,6-diaminoheptanedioate(4-) + ADP + phosphate <=> ATP + meso-2,6-diaminopimelic acid dizwitterion + UDP-N-acetylmuramoyl-L-alanyl-D-glutamate(4-)  (intracellular)
   Genes: BruAb1_1431 or MetaCyc_GJC2_1461_MONOMER
   KEGG R02788

5. UDP-N-acetylmuramoyl-L-alanine:D-glutamate ligase(ADP-forming) (MNXR5205_i), EC 6.3.2.9
   H(+) + ADP + phosphate + UDP-N-acetylmuramoyl-L-alanyl-D-glutamate(4-) <=> UDP-N-acetylmuramoyl-L-alaninate(3-) + ATP + D-glutamate  (intracellular)
   Genes: BruAb1_1428 or MetaCyc_GJC2_1458_MONOMER
   KEGG R02783

6. UDP-N-acetylmuramate:L-alanine ligase (ADP-forming) (MNXR55986_i), EC 6.3.2.8
   H(+) + UDP-N-acetylmuramoyl-L-alaninate(3-) + ADP + phosphate <=> ATP + L-alanine zwitterion + UDP-N-acetyl-alpha-D-muramate  (intracellular)
   Genes: BruAb1_1425 or MetaCyc_GJC2_1455_MONOMER
   KEGG R03193

7. UDP-N-acetylmuramate:NADP+ oxidoreductase (MNXR56251_i), EC 1.1.1.158
   H(+) + NADH(2-) + UDP-N-acetyl-3-O-(1-carboxylatovinyl)-alpha-D-glucosamine <=> UDP-N-acetyl-alpha-D-muramate + NAD(+)  (intracellular)
   Genes: BruAb1_1424
   KEGG R03191

8. UDP-N-acetylmuramate:NADP+ oxidoreductase (MNXR55988_i), EC 1.1.1.158
   H(+) + UDP-N-acetyl-3-O-(1-carboxylatovinyl)-alpha-D-glucosamine + NADPH <=> NADP(+) + UDP-N-acetyl-alpha-D-muramate  (intracellular)
   Genes: BruAb1_1424 or MetaCyc_GJC2_1454_MONOMER
   KEGG R03192

9. undecaprenyl-diphosphate phosphohydrolase (MNXR56541_i), EC 3.6.1.27
   H2O + Undecaprenyl diphosphate <=> H(+) + ditrans,octacis-undecaprenyl phosphate + phosphate  (intracellular)
   Genes: BruAb2_0982 or MetaCyc_GJC2_3201_MONOMER
   KEGG R05627

10. UDPMurAc(oyl-L-Ala-D-gamma-Glu-L-Lys-D-Ala-D-Ala):undecaprenyl-phosphate phospho-N-acetylmuramoyl-pentapeptide-transferase (MNXR59903_i), EC 2.7.8.13
   undecaprenyldiphosphonato-N-acetylmuramoyl-L-alanyl-D-gamma-glutamyl-L-lysyl-D-alanyl-D-alanine + UMP(2-) <=> UDP-N-acetyl-alpha-D-muramoyl-L-alanyl-gamma-D-glutamyl-L-lysyl-D-alanyl-D-alanine + ditrans,octacis-undecaprenyl phosphate  (intracellular)
   Genes: BruAb1_1429
   KEGG R05629

11. UDP-N-acetylmuramoyl-L-alanyl-gamma-D-glutamyl-meso-2,6-diaminopimeloyl-D-alanyl-D-alanine:undecaprenyl-phosphate phospho-N-acetylmuramoyl-pentapeptide-transferase (MNXR36199_i), EC 2.7.8.13
   UDP-N-acetylmuramoyl-L-alanyl-D-glutamyl-6-carboxy-L-lysyl-D-alanyl-D-alanine + ditrans,octacis-undecaprenyl phosphate <=> N-acetylmuramoyl-L-alanyl-D-glutamyl-meso-2,6-diaminopimelyl-D-alanyl-D-alanine-diphosphoundecaprenol + UMP(2-)  (intracellular)
   Genes: BruAb1_1429 or MetaCyc_GJC2_1459_MONOMER
   KEGG R05630

12. UDP-N-acetyl-D-glucosamine:undecaprenyl-diphospho-N-acetylmuramoyl-L-alanyl-gamma-D-glutamyl-meso-2,6-diaminopimeloyl-D-alanyl-D-alanine 4-beta-N-acetylglucosaminlytransferase (MNXR55985_i), EC 2.4.1.227
   H(+) + N-acetylmuramoyl-L-alanyl-D-glutamyl-meso-2,6-diaminopimelyl-D-alanyl-D-alanine-diphosphoundecaprenyl-N-acetylglucosamine + UDP <=> N-acetylmuramoyl-L-alanyl-D-glutamyl-meso-2,6-diaminopimelyl-D-alanyl-D-alanine-diphosphoundecaprenol + UDP-N-acetyl-alpha-D-glucosamine(2-)  (intracellular)
   Genes: BruAb1_1426 or MetaCyc_GJC2_1456_MONOMER
   KEGG R05032, R06174

13. Phosphoenolpyruvate:UDP-N-acetyl-D-glucosamine 1-carboxyvinyl-transferase (MNXR55980_i), EC 2.5.1.7
   UDP-N-acetyl-alpha-D-glucosamine(2-) + phosphoenolpyruvate <=> UDP-N-acetyl-3-O-(1-carboxylatovinyl)-alpha-D-glucosamine + phosphate  (intracellular)
   Genes: BruAb1_0282 or MetaCyc_GJC2_286_MONOMER
   KEGG R00660

14. UDP-N-acetyl-D-glucosamine:N-acetyl-alpha-D-muramyl(oyl-L-Ala-gamma-D-Glu-L-Lys-D-Ala-D-Ala)-diphosphoundecaprenol 4-beta-N-acetylglucosaminlytransferase (MNXR55984_i), EC 2.4.1.227
   H(+) + undecaprenyldiphosphonato-N-acetyl-(N-acetylglucosaminyl)muramoyl-L-alanyl-gamma-D-glutamyl-L-lysyl-D-alanyl-D-alanine + UDP <=> undecaprenyldiphosphonato-N-acetylmuramoyl-L-alanyl-D-gamma-glutamyl-L-lysyl-D-alanyl-D-alanine + UDP-N-acetyl-alpha-D-glucosamine(2-)  (intracellular)
   Genes: BruAb1_1426 or MetaCyc_GJC2_1456_MONOMER
   KEGG R05662, R06173